# Metabolic pathways - Pungitius pungitius (ninespine stickleback) (part 11 of 13)
KEGG pathway ppug01100
Organism: Pungitius pungitius (ninespine stickleback) (Eukaryotes > Animals > Fishes > other Teleostei)
Derived from the reference map by orthology, which does not show that the pathway is active here.

Further reactions
- D-Gal alpha 1->6D-Gal alpha 1->6D-Glucose <=> D-Galactose. D-Gal alpha 1->6D-Gal alpha 1->6D-Glucose + H2O <=> D-Galactose + Melibiose (R05549, EC 3.2.1.22). Catalysed by alpha-galactosidase: gla.
- Raffinose <=> Stachyose. Stachyose + H2O <=> Raffinose + D-Galactose (R03634, EC 3.2.1.22). Catalysed by alpha-galactosidase: gla.
- 1-Alkyl-2-acylglycerol <=> 1-Alkyl-2-acylglycerophosphoethanolamine. CDP-ethanolamine + 1-Alkyl-2-acylglycerol <=> CMP + 1-Alkyl-2-acylglycerophosphoethanolamine (R06364, EC 2.7.8.1). Catalysed by ethanolaminephosphotransferase: selenoi; choline/ethanolamine phosphotransferase: cept1b.
- sn-Glycerol 3-phosphate <=> Glycerone phosphate. sn-Glycerol 3-phosphate + NAD+ <=> Glycerone phosphate + NADH + H+ (R00842, EC 1.1.1.8). Catalysed by glycerol-3-phosphate dehydrogenase (NAD+): gpd1l (119197687), 119220796.
- sn-Glycerol 3-phosphate <=> Glycerol. ATP + Glycerol <=> ADP + sn-Glycerol 3-phosphate (R00847, EC 2.7.1.30). Catalysed by glycerol kinase: gk (119220246), 119228610.
- sn-Glycerol 3-phosphate <=> Glycerone phosphate. sn-Glycerol 3-phosphate + FAD <=> Glycerone phosphate + FADH2 (R00848, EC 1.1.5.3). Catalysed by glycerol-3-phosphate dehydrogenase: gpd2 (119220076).
- Acylglycerone phosphate <=> O-Alkylglycerone phosphate. Acylglycerone phosphate + Long-chain alcohol <=> O-Alkylglycerone phosphate + Long-chain acid anion (R04311, EC 2.5.1.26). Catalysed by alkyldihydroxyacetonephosphate synthase: agps (119228795).
- 1-Alkyl-2-acetyl-sn-glycerol <=> 2-Acetyl-1-alkyl-sn-glycero-3-phosphocholine. CDP-choline + 1-Alkyl-2-acetyl-sn-glycerol <=> CMP + 2-Acetyl-1-alkyl-sn-glycero-3-phosphocholine (R04321, EC 2.7.8.2). Catalysed by diacylglycerol cholinephosphotransferase: chpt1; choline/ethanolamine phosphotransferase: cept1b.
- 2-Acetyl-1-alkyl-sn-glycero-3-phosphocholine <=> 1-Organyl-2-lyso-sn-glycero-3-phosphocholine. Acetyl-CoA + 1-Organyl-2-lyso-sn-glycero-3-phosphocholine <=> CoA + 2-Acetyl-1-alkyl-sn-glycero-3-phosphocholine (R03437, EC 2.3.1.67). Catalysed by lysophosphatidylcholine acyltransferase / lyso-PAF acetyltransferase: lpcat2 (119195704), 119197902, lpcat1 (119218965); lysophospholipid acyltransferase: lpcat4 (119222948).
- 1-Organyl-2-lyso-sn-glycero-3-phosphocholine <=> 1-Radyl-2-acyl-sn-glycero-3-phosphocholine. Acyl-CoA + 1-Organyl-2-lyso-sn-glycero-3-phosphocholine <=> CoA + 1-Radyl-2-acyl-sn-glycero-3-phosphocholine (R03438, EC 2.3.1.23). Catalysed by lysophosphatidylcholine acyltransferase / lyso-PAF acetyltransferase: lpcat2, 119197902, lpcat1.
- 1-Organyl-2-lyso-sn-glycero-3-phosphocholine <=> 1-Radyl-2-acyl-sn-glycero-3-phosphocholine. 1-Radyl-2-acyl-sn-glycero-3-phosphocholine + H2O <=> 1-Organyl-2-lyso-sn-glycero-3-phosphocholine + Carboxylate (R07387, EC 3.1.1.4). Catalysed by secretory phospholipase A2: pla2g12b, pla2g12a, 119218295, pla2g10, proca1, 119224554, pla2g1b, 119226692, pla2g3; cytosolic phospholipase A2: pla2g4ab, 119220952; calcium-independent phospholipase A2: pla2g6; HRAS-like suppressor 3: 119211331.
- 2-Acetyl-1-alkyl-sn-glycero-3-phosphocholine <=> 1-Organyl-2-lyso-sn-glycero-3-phosphocholine. 2-Acetyl-1-alkyl-sn-glycero-3-phosphocholine + H2O <=> 1-Organyl-2-lyso-sn-glycero-3-phosphocholine + Acetate (R04452, EC 3.1.1.47). Catalysed by platelet-activating factor acetylhydrolase: pla2g7 (119194907); platelet-activating factor acetylhydrolase IB subunit alpha: pafah1b1a (119209087), 119215097; platelet-activating factor acetylhydrolase IB subunit beta/gamma: pafah1b3 (119197173), pafah1b2 (119215845).
- 1,2-Diacyl-sn-glycerol <=> Phosphatidate. ATP + 1,2-Diacyl-sn-glycerol <=> ADP + Phosphatidate (R02240, EC 2.7.1.107). Catalysed by diacylglycerol kinase (ATP): dgkab (119193940), dgkzb (119196036), 119197117, dgkb (119197992), 119210896, dgki (119211232), dgke (119218179), 119219033, dgkaa (119222668), si:dkey-172j4.3 (119222873), dgkh (119228522), dgkg (119228786).
- N-Acetyl-D-glucosamine 6-phosphate <=> D-Glucosamine 6-phosphate. N-Acetyl-D-glucosamine 6-phosphate + H2O <=> D-Glucosamine 6-phosphate + Acetate (R02059, EC 3.5.1.25). Catalysed by N-acetylglucosamine-6-phosphate deacetylase: amdhd2 (119221034).
- cis-4-Hydroxy-D-proline <=> 1-Pyrroline-4-hydroxy-2-carboxylate. cis-4-Hydroxy-D-proline + Oxygen <=> 1-Pyrroline-4-hydroxy-2-carboxylate + Hydrogen peroxide (R04221, EC 1.4.3.3). Catalysed by D-amino-acid oxidase: 119224724.
- 3-(Methylthio)propanoate <=> 1,2-Dihydroxy-5-(methylthio)pent-1-en-3-one. 1,2-Dihydroxy-5-(methylthio)pent-1-en-3-one + Oxygen <=> 3-(Methylthio)propanoate + Formate + CO (R07363, EC 1.13.11.53). Catalysed by 1,2-dihydroxy-3-keto-5-methylthiopentene dioxygenase: adi1.
- Ethylene oxide <=> Ethylene glycol. Ethylene oxide + H2O <=> Ethylene glycol (R05842, EC 3.3.2.10). Catalysed by soluble epoxide hydrolase / lipid-phosphate phosphatase: ephx2 (119220354).
- Phytic acid <=> 1-Diphosinositol pentakisphosphate. ATP + Phytic acid <=> ADP + 1-Diphosinositol pentakisphosphate (R05799, EC 2.7.4.24). Catalysed by inositol-hexakisphosphate/diphosphoinositol-pentakisphosphate 1-kinase: ppip5k1b (119196169), ppip5k1a (119228827).
- 1-Diphosinositol pentakisphosphate <=> 1D-myo-Inositol 1,5-bis(diphosphate) 2,3,4,6-tetrakisphosphate. ATP + 1-Diphosinositol pentakisphosphate <=> ADP + 1D-myo-Inositol 1,5-bis(diphosphate) 2,3,4,6-tetrakisphosphate (R10548, EC 2.7.4.21). Catalysed by inositol-hexakisphosphate 5-kinase: 119194071, ip6k1 (119229602), 119230007.
- Phytic acid <=> 5-PP-InsP5. ATP + Phytic acid <=> ADP + 5-PP-InsP5 (R09087, EC 2.7.4.21). Catalysed by inositol-hexakisphosphate 5-kinase: 119194071, ip6k1, 119230007.
- 5-PP-InsP5 <=> 1D-myo-Inositol 1,5-bis(diphosphate) 2,3,4,6-tetrakisphosphate. ATP + 5-PP-InsP5 <=> ADP + 1D-myo-Inositol 1,5-bis(diphosphate) 2,3,4,6-tetrakisphosphate (R08964, EC 2.7.4.24). Catalysed by inositol-hexakisphosphate/diphosphoinositol-pentakisphosphate 1-kinase: ppip5k1b, ppip5k1a.
- Calcidiol <=> Secalciferol. Calcidiol + 2 Reduced adrenal ferredoxin + 2 H+ + Oxygen <=> Secalciferol + 2 Oxidized adrenal ferredoxin + H2O (R09516, EC 1.14.15.16). Catalysed by vitamin D3 24-hydroxylase: cyp24a1 (119194098).
- Calcitriol <=> Calcitetrol. Calcitriol + 2 Reduced adrenal ferredoxin + 2 H+ + Oxygen <=> Calcitetrol + 2 Oxidized adrenal ferredoxin + H2O (R09515, EC 1.14.15.16). Catalysed by vitamin D3 24-hydroxylase: cyp24a1.
- 1-Acylglycerol <=> 1-Acyl-sn-glycerol 3-phosphate. ATP + 1-Acylglycerol <=> ADP + 1-Acyl-sn-glycerol 3-phosphate (R02757, EC 2.7.1.94). Catalysed by acylglycerol kinase: agk (119196081).
- 1-Acylglycerol <=> 1,2-Diacyl-sn-glycerol. Acyl-CoA + 1-Acylglycerol <=> CoA + 1,2-Diacyl-sn-glycerol (R03755, EC 2.3.1.22). Catalysed by 2-acylglycerol O-acyltransferase 2: mogat2 (119215952), mogat3a (119223654).
- 1-Acylglycerol <=> 1,2-Diacyl-sn-glycerol. 2,3-Dehydroacyl-CoA + 1-Acylglycerol <=> CoA + 1,2-Diacyl-sn-glycerol (R03756, EC 2.3.1.22). Catalysed by 2-acylglycerol O-acyltransferase 2: mogat2, mogat3a.
- Lactosylceramide <=> Globotriaosylceramide. H2O + Globotriaosylceramide <=> D-Galactose + Lactosylceramide (R05961, EC 3.2.1.22). Catalysed by alpha-galactosidase: gla.
- Globotriaosylceramide <=> Globoside. H2O + Globoside <=> N-Acetyl-D-galactosamine + Globotriaosylceramide (R05963, EC 3.2.1.52). Catalysed by hexosaminidase: hexa, hexb.
- Galactosylgloboside <=> Monosialylgalactosylgloboside. CMP-N-acetylneuraminate + Galactosylgloboside <=> CMP + Monosialylgalactosylgloboside (R05967, EC 2.4.3.2). Catalysed by beta-galactoside alpha-2,3-sialyltransferase (sialyltransferase 4A): 119219255; beta-galactoside alpha-2,3-sialyltransferase (sialyltransferase 4B): st3gal2.
- Monosialylgalactosylgloboside <=> V3(NeuAc)2-Gb5Cer. Monosialylgalactosylgloboside + CMP-N-acetylneuraminate <=> V3(NeuAc)2-Gb5Cer + CMP (R13175, EC 2.4.3.8). Catalysed by alpha-N-acetylneuraminate alpha-2,8-sialyltransferase (sialyltransferase 8A): st8sia1.
- Lactosylceramide <=> iGb3-Cer. UDP-D-galactose + Lactosylceramide <=> UDP + iGb3-Cer (R11320, EC 2.4.1.87). Catalysed by alpha-1,3-galactosyltransferase 2: 119230135.
- GM3 <=> GM2. UDP-N-acetyl-D-galactosamine + GM3 <=> UDP + GM2 (R05939, EC 2.4.1.92). Catalysed by (N-Acetylneuraminyl)-galactosylglucosylceramide N-acetylgalactosaminyltransferase: b4galnt1a (119223254), b4galnt1b (119229857).
- GM2 <=> GM1. UDP-D-galactose + GM2 <=> UDP + GM1 (R05941, EC 2.4.1.62). Catalysed by ganglioside galactosyltransferase: b3galt4 (119222017).
- GM1 <=> GD1a. CMP-N-acetylneuraminate + GM1 <=> CMP + GD1a (R05942, EC 2.4.3.2). Catalysed by beta-galactoside alpha-2,3-sialyltransferase (sialyltransferase 4A): 119219255; beta-galactoside alpha-2,3-sialyltransferase (sialyltransferase 4B): st3gal2.
- GD1a <=> GT1a. CMP-N-acetylneuraminate + GD1a <=> CMP + GT1a (R05943, EC 2.4.3.-). Catalysed by alpha-N-acetyl-neuraminate alpha-2,8-sialyltransferase (sialyltransferase 8E): st8sia5.
- GM2 <=> GM1. GM1 + H2O <=> GM2 + D-Galactose (R06010, EC 3.2.1.23). Catalysed by beta-galactosidase: glb1.
- GM3 <=> GM2. GM2 + H2O <=> GM3 + N-Acetyl-D-galactosamine (R06004, EC 3.2.1.52). Catalysed by hexosaminidase: hexa, hexb.
- GD3 <=> GD2. UDP-N-acetyl-D-galactosamine + GD3 <=> UDP + GD2 (R05946, EC 2.4.1.92). Catalysed by (N-Acetylneuraminyl)-galactosylglucosylceramide N-acetylgalactosaminyltransferase: b4galnt1a, b4galnt1b.
- GD2 <=> GD1b. UDP-D-galactose + GD2 <=> UDP + GD1b (R05948, EC 2.4.1.62). Catalysed by ganglioside galactosyltransferase: b3galt4.
- GD1b <=> GT1b. CMP-N-acetylneuraminate + GD1b <=> CMP + GT1b (R05949, EC 2.4.3.2). Catalysed by beta-galactoside alpha-2,3-sialyltransferase (sialyltransferase 4A): 119219255; beta-galactoside alpha-2,3-sialyltransferase (sialyltransferase 4B): st3gal2.
- GT1b <=> GQ1b. CMP-N-acetylneuraminate + GT1b <=> CMP + GQ1b (R05950, EC 2.4.99.-). Catalysed by alpha-N-acetyl-neuraminate alpha-2,8-sialyltransferase (sialyltransferase 8E): st8sia5.
- GT3 <=> GT2. UDP-N-acetyl-D-galactosamine + GT3 <=> UDP + GT2 (R05952, EC 2.4.1.92). Catalysed by (N-Acetylneuraminyl)-galactosylglucosylceramide N-acetylgalactosaminyltransferase: b4galnt1a, b4galnt1b.
- GT2 <=> GT1c. UDP-D-galactose + GT2 <=> UDP + GT1c (R05953, EC 2.4.1.62). Catalysed by ganglioside galactosyltransferase: b3galt4.
- Choline phosphate <=> Choline. Choline phosphate + H2O <=> Choline + Orthophosphate (R06871, EC 3.1.3.75). Catalysed by phosphoethanolamine/phosphocholine phosphatase: 119213148, phospho1 (119220418).
- Phosphatidylethanolamine <=> Phosphatidate. Phosphatidylethanolamine + H2O <=> Ethanolamine + Phosphatidate (R02051, EC 3.1.4.4). Catalysed by phospholipase D1/2: pld1b, pld2, pld1a; phospholipase D3/4: pld7, pld3, 119227754.
- Phosphatidylethanolamine <=> Phosphatidylserine. Phosphatidylethanolamine + L-Serine <=> Phosphatidylserine + Ethanolamine (R07376, EC 2.7.8.29). Catalysed by phosphatidylserine synthase 2: ptdss2 (119196563).
- CDP-diacylglycerol <=> Phosphatidylglycerophosphate. CDP-diacylglycerol + sn-Glycerol 3-phosphate <=> CMP + Phosphatidylglycerophosphate (R01801, EC 2.7.8.5). Catalysed by CDP-diacylglycerol---glycerol-3-phosphate 3-phosphatidyltransferase: 119213219.
- CDP-diacylglycerol + Phosphatidylglycerol <=> Cardiolipin. Phosphatidylglycerol + CDP-diacylglycerol <=> Cardiolipin + CMP (R02030, EC 2.7.8.41). Catalysed by cardiolipin synthase (CMP-forming): crls1 (119214414).
- D-Glucose 6-phosphate <=> D-Glucose. ATP + D-Glucose <=> ADP + D-Glucose 6-phosphate (R00299, EC 2.7.1.1, 2.7.1.2). Catalysed by hexokinase: 119215861, 119217882, hk2, hk1, 119226591; glucokinase: gck.
- D-Glucose 6-phosphate <=> D-Glucose. D-Glucose 6-phosphate + H2O <=> D-Glucose + Orthophosphate (R00303, EC 3.1.3.9). Catalysed by glucose-6-phosphatase: 119212915, g6pc1a.2, g6pc3.
- D-Glucose 6-phosphate <=> D-Fructose 6-phosphate (R00771, EC 5.3.1.9). Catalysed by glucose-6-phosphate isomerase: gpia, gpib.
- D-Glucose 6-phosphate <=> 1D-myo-Inositol 3-phosphate (R07324, EC 5.5.1.4). Catalysed by myo-inositol-1-phosphate synthase: 119227991.
- D-Ornithine <=> 5-Amino-2-oxopentanoic acid. D-Ornithine + H2O + Oxygen <=> 5-Amino-2-oxopentanoic acid + Ammonia + Hydrogen peroxide (R02457, EC 1.4.3.3). Catalysed by D-amino-acid oxidase: 119224724.
- Lactosylceramide <=> Glucosylceramide. Lactosylceramide + H2O <=> Glucosylceramide + D-Galactose (R03355, EC 3.2.1.23). Catalysed by beta-galactosidase: glb1.
- Lactosylceramide <=> GA2. UDP-N-acetyl-D-galactosamine + Lactosylceramide <=> UDP + GA2 (R05938, EC 2.4.1.92). Catalysed by (N-Acetylneuraminyl)-galactosylglucosylceramide N-acetylgalactosaminyltransferase: b4galnt1a, b4galnt1b.
- GA2 <=> Asialo-GM1. UDP-D-galactose + GA2 <=> UDP + Asialo-GM1 (R05956, EC 2.4.1.62). Catalysed by ganglioside galactosyltransferase: b3galt4.
- Asialo-GM1 <=> GM1b. CMP-N-acetylneuraminate + Asialo-GM1 <=> CMP + GM1b (R05957, EC 2.4.3.2). Catalysed by beta-galactoside alpha-2,3-sialyltransferase (sialyltransferase 4A): 119219255; beta-galactoside alpha-2,3-sialyltransferase (sialyltransferase 4B): st3gal2.
- GM1b <=> GD1c. CMP-N-acetylneuraminate + GM1b <=> CMP + GD1c (R05958). Catalysed by alpha-N-acetyl-neuraminate alpha-2,8-sialyltransferase (sialyltransferase 8E): st8sia5.
- Lactosylceramide <=> Lactosylceramide sulfate. 3'-Phosphoadenylyl sulfate + Lactosylceramide <=> Adenosine 3',5'-bisphosphate + Lactosylceramide sulfate (R12960, EC 2.8.2.11). Catalysed by galactosylceramide sulfotransferase: gal3st1a, gal3st1b.
- Lactosylceramide sulfate <=> Gangliotriaosylceramide-II3 sulfate. UDP-N-acetyl-D-galactosamine + Lactosylceramide sulfate <=> UDP + Gangliotriaosylceramide-II3 sulfate (R12962, EC 2.4.1.92). Catalysed by (N-Acetylneuraminyl)-galactosylglucosylceramide N-acetylgalactosaminyltransferase: b4galnt1a, b4galnt1b.
- Lactosylceramide sulfate <=> Gangliotriaosylceramide-II3 sulfate. Gangliotriaosylceramide-II3 sulfate + H2O <=> Lactosylceramide sulfate + N-Acetyl-D-galactosamine (R12963, EC 3.2.1.52). Catalysed by hexosaminidase: hexa, hexb.
- Lactosylceramide <=> Lactosylceramide sulfate. Lactosylceramide sulfate + H2O <=> Lactosylceramide + Sulfate (R12961, EC 3.1.6.8). Catalysed by arylsulfatase A: arsa.
- Glutathione <=> Cys-Gly. Glutathione + H2O <=> Cys-Gly + L-Glutamate (R00494, EC 3.4.19.13). Catalysed by gamma-glutamyltranspeptidase / glutathione hydrolase / leukotriene-C4 hydrolase: ggt5a (119224424), ggt1a (119225497), ggt5b (119226951), ggt1b (119227098).
- Cys-Gly <=> Glycine + L-Cysteine. Cys-Gly + H2O <=> L-Cysteine + Glycine (R00899, EC 3.4.11.1, 3.4.11.2). Catalysed by leucyl aminopeptidase: zgc:152830 (119225052); aminopeptidase N: 119195795, 119195818, 119195819, 119197525, 119198410; cytosol aminopeptidase: lap3 (119218572).
- Glutathione <=> (5-L-Glutamyl)-L-amino acid. Glutathione + L-Amino acid <=> Cys-Gly + (5-L-Glutamyl)-L-amino acid (R01262, EC 2.3.2.2). Catalysed by gamma-glutamyltranspeptidase / glutathione hydrolase / leukotriene-C4 hydrolase: ggt5a, ggt1a, ggt5b, ggt1b.
- (5-L-Glutamyl)-L-amino acid <=> 5-Oxoproline. (5-L-Glutamyl)-L-amino acid <=> 5-Oxoproline + L-Amino acid (R03749, EC 4.3.2.9). Catalysed by gamma-glutamylcyclotransferase: ggctb, ggcta.
- Glutathione <=> R-S-Glutathione. RX + Glutathione <=> Halide + R-S-Glutathione (R03522, EC 2.5.1.18). Catalysed by glutathione S-transferase: gsta.1 (119214092); glutathione S-transferase kappa 1: 119197277; glutathione transferase: lancl1 (119223128).
- R-S-Glutathione <=> R-S-Cysteinylglycine. R-S-Glutathione + H2O <=> R-S-Cysteinylglycine + L-Glutamate (R03916, EC 2.3.2.2). Catalysed by gamma-glutamyltranspeptidase / glutathione hydrolase / leukotriene-C4 hydrolase: ggt5a, ggt1a, ggt5b, ggt1b.
- R-S-Cysteinylglycine <=> S-Substituted L-cysteine. R-S-Cysteinylglycine + H2O <=> S-Substituted L-cysteine + Glycine (R04951, EC 3.4.11.1, 3.4.11.2). Catalysed by leucyl aminopeptidase: zgc:152830; aminopeptidase N: 119195795, 119195818, 119195819, 119197525, 119198410; cytosol aminopeptidase: lap3.
- Glutathione disulfide <=> Glutathione. 2 Glutathione + NADP+ <=> Glutathione disulfide + NADPH + H+ (R00115, EC 1.8.1.7). Catalysed by glutathione reductase (NADPH): gsr (119211321).
- Glutathione <=> 5-Oxoproline + Cys-Gly. Glutathione <=> Cys-Gly + 5-Oxoproline (R11861, EC 4.3.2.7). Catalysed by glutathione-specific gamma-glutamylcyclotransferase: chac1 (119195171), chac2 (119213107).
- Glutathione disulfide <=> Glutathione. Hydrogen peroxide + 2 Glutathione <=> Glutathione disulfide + 2 H2O (R00274, EC 1.11.1.9). Catalysed by glutathione peroxidase: gpx3 (119210418), gpx9 (119213273), gpx7 (119217281), gpx8 (119225571), gpx2 (119227206), gpx1b (119229674), gpx1a (119229773).
- Glutathione disulfide <=> Glutathione. Insulin + 2 Glutathione <=> Reduced insulin + Glutathione disulfide (R02824, EC 1.8.4.2). Catalysed by protein-disulfide reductase (glutathione): txndc12 (119209314).
- Glutathione disulfide <=> Glutathione. Protein dithiol + Glutathione disulfide <=> Protein disulfide + 2 Glutathione (R03915, EC 1.8.4.2). Catalysed by protein-disulfide reductase (glutathione): txndc12.
- Glutathione disulfide <=> Glutathione. 2 Glutathione + ROOH <=> Glutathione disulfide + H2O + ROH (R12578, EC 1.11.1.27). Catalysed by peroxiredoxin 6: 119209714, prdx6.
- Lc4Cer <=> 3'-isoLM1. CMP-N-acetylneuraminate + Lc4Cer <=> CMP + 3'-isoLM1 (R06153, EC 2.4.3.6). Catalysed by N-acetyllactosaminide alpha-2,3-sialyltransferase (sialyltransferase 6): st3gal3b (119208413), st3gal3a (119216880).
- Paragloboside <=> nLc5Cer. UDP-N-acetyl-D-glucosamine + Paragloboside <=> UDP + nLc5Cer (R05975, EC 2.4.1.149). Catalysed by N-acetyllactosaminide beta-1,3-N-acetylglucosaminyltransferase: si:dkey-160o24.3 (119210415), b3gnt2b (119214411), b3gnt2a (119217985), si:dkey-175m17.6 (119227075); beta-1,3-N-acetylglucosaminyltransferase 3: 119217180.
- nLc5Cer <=> nLc6Cer. UDP-D-galactose + nLc5Cer <=> UDP + nLc6Cer (R06033, EC 2.4.1.-). Catalysed by beta-1,4-galactosyltransferase 1: 119199018, 119199020, b4galt1l; beta-1,4-galactosyltransferase 3: si:dkey-199f5.8, b4galt3; beta-1,4-galactosyltransferase 4: b4galt4.
- IV2Fuc-nLc4Cer <=> III3,IV2Fuc-nLc4Cer. GDP-L-fucose + IV2Fuc-nLc4Cer <=> GDP + III3,IV2Fuc-nLc4Cer (R06095, EC 2.4.1.152, 2.4.1.-). Catalysed by 4-galactosyl-N-acetylglucosaminide 3-alpha-L-fucosyltransferase: 119219414; galactoside alpha-1,3-fucosyltransferase 4: 119228881.
- Paragloboside <=> III3Fuc-nLc4Cer. GDP-L-fucose + Paragloboside <=> GDP + III3Fuc-nLc4Cer (R06025, EC 2.4.1.152, 2.4.1.-). Catalysed by 4-galactosyl-N-acetylglucosaminide 3-alpha-L-fucosyltransferase: 119219414; galactoside alpha-1,3-fucosyltransferase 4: 119228881.
- L-Fucose <=> L-Fucono-1,5-lactone. L-Fucose + NAD+ <=> L-Fucono-1,5-lactone + NADH + H+ (R08926, EC 1.1.1.122). Catalysed by D-threo-aldose 1-dehydrogenase: hsd17b14.
- Dolichyl diphosphate <=> Dolichyl phosphate. Dolichyl diphosphate + H2O <=> Dolichyl phosphate + Orthophosphate (R01004, EC 3.6.1.43). Catalysed by dolichyldiphosphatase: dolpp1 (119227004).
- Peptide <=> L-Proline. Peptide + H2O <=> L-Proline + Peptide (R00135, EC 3.4.11.5). Catalysed by cytosol aminopeptidase: lap3.
- Pyridoxal <=> Pyridoxal phosphate. Pyridoxal phosphate + H2O <=> Pyridoxal + Orthophosphate (R00173, EC 3.1.3.74). Catalysed by pyridoxal phosphatase: pdxp; pyridoxal phosphate phosphatase PHOSPHO2: phospho2.
- P1,P3-Bis(5'-adenosyl) triphosphate <=> ADP. P1,P3-Bis(5'-adenosyl) triphosphate + H2O <=> ADP + AMP (R00187, EC 3.6.1.29). Catalysed by ectonucleotide pyrophosphatase/phosphodiesterase family member 4: enpp4 (119199862).
- 4-Hydroxy-2-oxoglutarate <=> Glyoxylate. 4-Hydroxy-2-oxoglutarate <=> Pyruvate + Glyoxylate (R00470, EC 4.1.3.16). Catalysed by 4-hydroxy-2-oxoglutarate aldolase: hoga1.
- L-Asparagine <=> L-Aspartate. L-Asparagine + H2O <=> L-Aspartate + Ammonia (R00485, EC 3.5.1.1). Catalysed by L-asparaginase / beta-aspartyl-peptidase: asrgl1 (119213945), si:dkey-103j14.5 (119214087).
- ITP <=> IDP. ITP + H2O <=> IDP + Orthophosphate (R00719, EC 3.6.1.5). Catalysed by apyrase: entpd3, entpd1.
- IDP <=> IMP. IDP + H2O <=> IMP + Orthophosphate (R00961, EC 3.6.1.5, 3.6.1.6, 3.6.1.64). Catalysed by apyrase: entpd3, entpd1; ectonucleoside triphosphate diphosphohydrolase 5/6: 119194567, entpd6, entpd5a; soluble calcium-activated nucleotidase 1: cant1b, cant1a; ectonucleoside triphosphate diphosphohydrolase 4: entpd4; U8 snoRNA-decapping enzyme: zgc:103759 (119223307).
- ITP <=> IMP. ITP + H2O <=> IMP + Diphosphate (R00720, EC 3.6.1.66). Catalysed by XTP/dITP diphosphohydrolase: itpa.
- ITP <=> IDP. ATP + IDP <=> ADP + ITP (R00722, EC 2.7.4.6). Catalysed by nucleoside-diphosphate kinase: nme6, 119213281, nme7, nme4, nme3, 119220923; adenylate/nucleoside-diphosphate kinase: ak9.
- Ethanol <=> Acetaldehyde. Ethanol + NADP+ <=> Acetaldehyde + NADPH + H+ (R00746, EC 1.1.1.2). Catalysed by alcohol dehydrogenase (NADP+): akr1a1b, akr1a1a.
- Ethanol <=> Acetaldehyde. Ethanol + NAD+ <=> Acetaldehyde + NADH + H+ (R00754, EC 1.1.1.1). Catalysed by S-(hydroxymethyl)glutathione dehydrogenase / alcohol dehydrogenase: 119210761, 119210763, 119227321, 119227322.
- D-Sorbitol <=> D-Fructose. D-Sorbitol + NAD+ <=> D-Fructose + NADH + H+ (R00875, EC 1.1.1.14). Catalysed by L-iditol 2-dehydrogenase: sord.
- P1,P4-Bis(5'-uridyl) tetraphosphate <=> UTP. P1,P4-Bis(5'-uridyl) tetraphosphate + H2O <=> UTP + UMP (R00969, EC 3.6.1.17). Catalysed by bis(5'-nucleosidyl)-tetraphosphatase: nudt2.
- Dolichyl phosphate D-mannose <=> GDP-mannose + Dolichyl phosphate. GDP-mannose + Dolichyl phosphate <=> GDP + Dolichyl phosphate D-mannose (R01009, EC 2.4.1.83). Catalysed by dolichol-phosphate mannosyltransferase: dpm1 (119222567); dolichol phosphate-mannose biosynthesis regulatory protein: dpm2; dolichol-phosphate mannosyltransferase subunit 3: dpm3 (119218839).
- D-Ribose <=> D-Ribose 5-phosphate. ATP + D-Ribose <=> ADP + D-Ribose 5-phosphate (R01051, EC 2.7.1.15). Catalysed by ribokinase: rbks (119227341).
- ADP-ribose <=> D-Ribose 5-phosphate. ADP-ribose + H2O <=> AMP + D-Ribose 5-phosphate (R01054, EC 3.6.1.13, 3.6.1.53). Catalysed by manganese-dependent ADP-ribose/CDP-alcohol diphosphatase: adprm (119212515); ADP-ribose diphosphatase / 8-oxo-dGDP phosphatase / ADP-D-ribose pyrophosphorylase: nudt5 (119211301); ADP-ribose diphosphatase: nudt9 (119219912).
- Histamine <=> L-Histidine. L-Histidine <=> Histamine + CO2 (R01167, EC 4.1.1.22). Catalysed by histidine decarboxylase: hdc (119225668).
- P1,P4-Bis(5'-guanosyl) tetraphosphate <=> GTP. P1,P4-Bis(5'-guanosyl) tetraphosphate + H2O <=> GTP + GMP (R01232, EC 3.6.1.17). Catalysed by bis(5'-nucleosidyl)-tetraphosphatase: nudt2.
- 2-Oxosuccinamate <=> Oxaloacetate. 2-Oxosuccinamate + H2O <=> Oxaloacetate + Ammonia (R00348, EC 3.5.1.3). Catalysed by omega-amidase: nit2.
- Acyl-[acyl-carrier protein] <=> trans-2,3-Dehydroacyl-[acyl-carrier protein]. Acyl-[acyl-carrier protein] + NADP+ <=> trans-2,3-Dehydroacyl-[acyl-carrier protein] + NADPH + H+ (R01404, EC 1.3.1.-). Catalysed by fatty acid synthase, animal type: fasn; mitochondrial enoyl-[acyl-carrier protein] reductase / trans-2-enoyl-CoA reductase: mecr.
- D-Xylose <=> D-Xylonolactone. D-Xylose + NADP+ <=> D-Xylonolactone + NADPH + H+ (R01430, EC 1.1.1.179). Catalysed by dihydrodiol dehydrogenase / D-xylose 1-dehydrogenase (NADP): dhdh.2 (119226428).
- D-Xylose <=> Xylitol. Xylitol + NADP+ <=> D-Xylose + NADPH + H+ (R01431, EC 1.1.1.21). Catalysed by aldehyde reductase: 119211081.
- D-Xylose <=> D-Xylulose (R01432, EC 5.3.1.5). Catalysed by xylose isomerase: 119197709.
- Cob(I)alamin <=> Cobamide coenzyme. ATP + Cob(I)alamin <=> Triphosphate + Cobamide coenzyme (R01492, EC 2.5.1.17). Catalysed by cob(I)alamin adenosyltransferase: mmab.
- Deoxycytidine <=> dCMP. dCMP + H2O <=> Deoxycytidine + Orthophosphate (R01664, EC 3.1.3.5, 3.1.3.89). Catalysed by 5'-nucleotidase: nt5c1bb, 119195940, 119212546, nt5c2a, nt5c2b, nt5c1aa, nt5c2l1, 119227297, 119227847; 5'-deoxynucleotidase: hddc2; 5'-nucleotidase: nt5e.
- Deoxycytidine <=> dCMP. ATP + Deoxycytidine <=> ADP + dCMP (R01666, EC 2.7.1.74). Catalysed by deoxycitidine/deoxyadenosine/deoxyguanosine kinase: dck.
- Pyridoxal <=> 4-Pyridoxate. Pyridoxal + Oxygen + H2O <=> 4-Pyridoxate + Hydrogen peroxide (R01709, EC 1.2.3.1). Catalysed by aldehyde oxidase: aox6.
- Pyridoxal <=> Pyridoxamine. Pyridoxamine + H2O + Oxygen <=> Pyridoxal + Ammonia + Hydrogen peroxide (R01710, EC 1.4.3.5). Catalysed by pyridoxamine 5'-phosphate oxidase: pnpo.
- Pyridoxal <=> Pyridoxine. Pyridoxine + Oxygen <=> Pyridoxal + Hydrogen peroxide (R01711, EC 1.4.3.5). Catalysed by pyridoxamine 5'-phosphate oxidase: pnpo.
- (R)-S-Lactoylglutathione <=> (R)-Lactate. (R)-S-Lactoylglutathione + H2O <=> Glutathione + (R)-Lactate (R01736, EC 3.1.2.6). Catalysed by hydroxyacylglutathione hydrolase: hagh (119220482).
- D-Sorbitol <=> alpha-D-Glucose. D-Sorbitol + NADP+ <=> alpha-D-Glucose + NADPH + H+ (R01787, EC 1.1.1.21). Catalysed by aldehyde reductase: 119211081.
- Sedoheptulose <=> Sedoheptulose 7-phosphate. ATP + Sedoheptulose <=> ADP + Sedoheptulose 7-phosphate (R01844, EC 2.7.1.14). Catalysed by sedoheptulokinase: shpk (119215040).
- D-Glucosamine <=> D-Glucosamine 6-phosphate. ATP + D-Glucosamine <=> ADP + D-Glucosamine 6-phosphate (R01961, EC 2.7.1.1). Catalysed by hexokinase: 119215861, 119217882, hk2, hk1, 119226591.
- Histamine <=> Imidazole-4-acetaldehyde. Histamine + Oxygen + H2O <=> Imidazole-4-acetaldehyde + Ammonia + Hydrogen peroxide (R02150, EC 1.4.3.22). Catalysed by diamine oxidase: aoc1.
- Imidazole-4-acetaldehyde <=> Imidazole-4-acetate. Imidazole-4-acetaldehyde + NAD+ + H2O <=> Imidazole-4-acetate + NADH + H+ (R04065, EC 1.2.1.3). Catalysed by aldehyde dehydrogenase (NAD+): 119197682, aldh3a2b, 119218555, aldh16a1, 119221571; aldehyde dehydrogenase family 9 member A1: aldh9a1b, aldh9a1a.1; aldehyde dehydrogenase family 7 member A1: aldh7a1.
- Histamine <=> N-Methylhistamine. S-Adenosyl-L-methionine + Histamine <=> S-Adenosyl-L-homocysteine + N-Methylhistamine (R02155, EC 2.1.1.8). Catalysed by histamine N-methyltransferase: 119228666.
- N-Methylhistamine <=> Methylimidazole acetaldehyde. N-Methylhistamine + H2O + Oxygen <=> Methylimidazole acetaldehyde + Ammonia + Hydrogen peroxide (R04674, EC 1.4.3.22, 1.4.3.4). Catalysed by monoamine oxidase: si:ch211-127i16.2, mao; diamine oxidase: aoc1.
- Methylimidazole acetaldehyde <=> Methylimidazoleacetic acid. Methylimidazole acetaldehyde + NAD+ + H2O <=> Methylimidazoleacetic acid + NADH + H+ (R04996, EC 1.2.1.5). Catalysed by aldehyde dehydrogenase (NAD(P)+): aldh3b1, aldh3b4.
- 5alpha-Pregnane-3,20-dione <=> Progesterone. 5alpha-Pregnane-3,20-dione + NADP+ <=> Progesterone + NADPH + H+ (R02208, EC 1.3.1.22). Catalysed by 3-oxo-5-alpha-steroid 4-dehydrogenase 1: srd5a1; 3-oxo-5-alpha-steroid 4-dehydrogenase 2: srd5a2a; 3-oxo-5-alpha-steroid 4-dehydrogenase 3 / polyprenol reductase: srd5a3.
- Prostaglandin H2 <=> Prostaglandin G2. Prostaglandin H2 + Acceptor + H2O <=> Prostaglandin G2 + Reduced acceptor (R00073, EC 1.14.99.1). Catalysed by prostaglandin-endoperoxide synthase 1: ptgs1 (119225664), pdcl (119227031); prostaglandin-endoperoxide synthase 2: ptgs2b (119216828).
- Prostaglandin G2 <=> Arachidonate. Arachidonate + 2 Oxygen <=> Prostaglandin G2 (R01590, EC 1.14.99.1). Catalysed by prostaglandin-endoperoxide synthase 1: ptgs1, pdcl; prostaglandin-endoperoxide synthase 2: ptgs2b.
- Arachidonate <=> Phosphatidylcholine. Phosphatidylcholine + H2O <=> 1-Acyl-sn-glycero-3-phosphocholine + Arachidonate (R01317, EC 3.1.1.4). Catalysed by secretory phospholipase A2: pla2g12b, pla2g12a, 119218295, pla2g10, proca1, 119224554, pla2g1b, 119226692, pla2g3; cytosolic phospholipase A2: pla2g4ab, 119220952; calcium-independent phospholipase A2: pla2g6; HRAS-like suppressor 3: 119211331.
- Arachidonate <=> 12(S)-HPETE. Arachidonate + Oxygen <=> 12(S)-HPETE (R01596, EC 1.13.11.31). Catalysed by arachidonate 12-lipoxygenase: alox12 (119222432).
- Arachidonate <=> 14,15-EET. Arachidonate + Oxygen + NADPH + H+ <=> 14,15-EET + NADP+ + H2O (R07048, EC 1.14.14.1). Catalysed by cytochrome P450 family 2 subfamily J: 119216714.
- 14,15-EET <=> 14,15-DHET. 14,15-EET + H2O <=> 14,15-DHET (R07108, EC 3.3.2.10). Catalysed by soluble epoxide hydrolase / lipid-phosphate phosphatase: ephx2.
- Arachidonate <=> 11,12-EET. Arachidonate + Oxygen + NADPH + H+ <=> 11,12-EET + NADP+ + H2O (R07050, EC 1.14.14.1). Catalysed by cytochrome P450 family 2 subfamily J: 119216714.
- 11,12-EET <=> 11,12-DHET. 11,12-EET + H2O <=> 11,12-DHET (R07109, EC 3.3.2.10). Catalysed by soluble epoxide hydrolase / lipid-phosphate phosphatase: ephx2.
- Arachidonate <=> 8,9-EET. Arachidonate + Oxygen + NADPH + H+ <=> 8,9-EET + NADP+ + H2O (R07051, EC 1.14.14.1). Catalysed by cytochrome P450 family 2 subfamily J: 119216714.
